Carbon metabolism - Elusimicrobium minutum
KEGG pathway emi01200
Organism: Elusimicrobium minutum (Prokaryotes > Bacteria > Elusimicrobiota > Elusimicrobium)
Genes are placed on KEGG's reference pathway by orthology. The organism may not use every step.
Class: Pathway map

Carbon metabolism is the most basic aspect of life. This map presents an overall view of central carbon metabolism, where the number of carbons is shown for each compound denoted by a circle, excluding a cofactor (CoA, CoM, THF, or THMPT) that is replaced by an asterisk. The map contains carbon utilization pathways of glycolysis (map00010), pentose phosphate pathway (map00030), and citrate cycle (map00020), and six known carbon fixation pathways (map00710 and map00720) as well as some pathways of methane metabolism (map00680). The six carbon fixation pathways are: (1) reductive pentose phosphate cycle (Calvin cycle) in plants and cyanobacteria that perform oxygenic photosynthesis, (2) reductive citrate cycle in photosynthetic green sulfur bacteria and some chemolithoautotrophs, (3) 3-hydroxypropionate bi-cycle in photosynthetic green nonsulfur bacteria, two variants of 4-hydroxybutyrate pathways in Crenarchaeota called (4) hydroxypropionate-hydroxybutyrate cycle and (5) dicarboxylate-hydroxybutyrate cycle, and (6) reductive acetyl-CoA pathway in methanogenic bacteria.

Glycolysis (Embden-Meyerhof pathway), glucose => pyruvate (module M00001, complete in this genome):
Step 1: alpha-D-Glucose => alpha-D-Glucose 6-phosphate. ATP + alpha-D-Glucose <=> ADP + alpha-D-Glucose 6-phosphate (R01786, EC 2.7.1.2). Catalysed by glucokinase: Emin_0160.
Step 2: alpha-D-Glucose 6-phosphate <=> D-Fructose 6-phosphate (R13199, EC 5.3.1.9). Catalysed by glucose-6-phosphate isomerase: Emin_1116.
Step 3: D-Fructose 6-phosphate => D-Fructose 1,6-bisphosphate. ATP + D-Fructose 6-phosphate <=> ADP + D-Fructose 1,6-bisphosphate (R00756, EC 2.7.1.11). Catalysed by ATP-dependent phosphofructokinase / diphosphate-dependent phosphofructokinase: Emin_0410.
Step 4: D-Fructose 1,6-bisphosphate <=> Glycerone phosphate + D-Glyceraldehyde 3-phosphate (R01068, EC 4.1.2.13). Catalysed by fructose-bisphosphate aldolase, class II: Emin_0353.
Step 5: Glycerone phosphate <=> D-Glyceraldehyde 3-phosphate. D-Glyceraldehyde 3-phosphate <=> Glycerone phosphate (R01015, EC 5.3.1.1). Catalysed by triosephosphate isomerase (TIM): Emin_0151.
Step 6: D-Glyceraldehyde 3-phosphate <=> 3-Phospho-D-glyceroyl phosphate. D-Glyceraldehyde 3-phosphate + Orthophosphate + NAD+ <=> 3-Phospho-D-glyceroyl phosphate + NADH + H+ (R01061, EC 1.2.1.12). Catalysed by glyceraldehyde 3-phosphate dehydrogenase (phosphorylating): Emin_0618.
Step 7: 3-Phospho-D-glyceroyl phosphate <=> 3-Phospho-D-glycerate. ATP + 3-Phospho-D-glycerate <=> ADP + 3-Phospho-D-glyceroyl phosphate (R01512, EC 2.7.2.3). Catalysed by phosphoglycerate kinase: Emin_0616.
Step 8: 3-Phospho-D-glycerate <=> 2-Phospho-D-glycerate. 2-Phospho-D-glycerate <=> 3-Phospho-D-glycerate (R01518, EC 5.4.2.11, 5.4.2.12). Catalysed by 2,3-bisphosphoglycerate-dependent phosphoglycerate mutase: Emin_0287; 2,3-bisphosphoglycerate-independent phosphoglycerate mutase: Emin_1340.
Step 9: 2-Phospho-D-glycerate <=> Phosphoenolpyruvate. 2-Phospho-D-glycerate <=> Phosphoenolpyruvate + H2O (R00658, EC 4.2.1.11). Catalysed by enolase 1/2/3: Emin_0370.
Step 10: Phosphoenolpyruvate => Pyruvate. ATP + Pyruvate <=> ADP + Phosphoenolpyruvate (R00200, EC 2.7.1.40). Catalysed by pyruvate kinase: Emin_0558.

Glycine cleavage system (module M00621, complete in this genome):
Step 1: Glycine + Lipoylprotein <=> [Protein]-S8-aminomethyldihydrolipoyllysine + CO2 (R03425, EC 1.4.4.2). Catalysed by glycine cleavage system P protein (glycine dehydrogenase) subunit 1: Emin_1352; glycine cleavage system P protein (glycine dehydrogenase) subunit 2: Emin_1351.
Step 2: [Protein]-S8-aminomethyldihydrolipoyllysine + Tetrahydrofolate <=> Dihydrolipoylprotein + 5,10-Methylenetetrahydrofolate + Ammonia (R04125, EC 2.1.2.10). Catalysed by glycine cleavage system T protein (aminomethyltransferase): Emin_1354.
Step 3: Dihydrolipoylprotein => Lipoylprotein. Dihydrolipoylprotein + NAD+ <=> Lipoylprotein + NADH + H+ (R03815, EC 1.8.1.4). Catalysed by dihydrolipoyl dehydrogenase: Emin_1363.
Step 4: From the substrate of step 2: Glycine + Tetrahydrofolate => Ammonia + 5,10-Methylenetetrahydrofolate. Glycine + Tetrahydrofolate + NAD+ <=> 5,10-Methylenetetrahydrofolate + Ammonia + CO2 + NADH + H+ (R01221, EC 1.4.1.27). Catalysed by glycine cleavage system P protein (glycine dehydrogenase) subunit 1: Emin_1352; glycine cleavage system P protein (glycine dehydrogenase) subunit 2: Emin_1351; dihydrolipoyl dehydrogenase: Emin_1363; glycine cleavage system T protein (aminomethyltransferase): Emin_1354; glycine cleavage system H protein: Emin_1353.

Pyruvate oxidation, pyruvate => acetyl-CoA (module M00307, complete in this genome):
Step 1: Pyruvate + Thiamin diphosphate => 2-(alpha-Hydroxyethyl)thiamine diphosphate. Reaction R00014. No gene is listed for this step.
Step 2: 2-(alpha-Hydroxyethyl)thiamine diphosphate + Enzyme N6-(lipoyl)lysine => [Dihydrolipoyllysine-residue acetyltransferase] S-acetyldihydrolipoyllysine + Thiamin diphosphate. Reaction R03270. No gene is listed for this step.
Step 3: [Dihydrolipoyllysine-residue acetyltransferase] S-acetyldihydrolipoyllysine => Acetyl-CoA + Enzyme N6-(dihydrolipoyl)lysine. Reaction R02569. No gene is listed for this step.
* Alternative to steps 1-3: Pyruvate => Acetyl-CoA. Pyruvate + CoA + NAD+ <=> Acetyl-CoA + CO2 + NADH + H+ (R00209, EC 1.2.1.104). Catalysed by dihydrolipoyl dehydrogenase: Emin_1363. Alternatively: 2 Reduced ferredoxin + Acetyl-CoA + CO2 + 2 H+ <=> 2 Oxidized ferredoxin + Pyruvate + CoA (R01196, EC 1.2.7.1, 1.2.7.11). Catalysed by 2-oxoglutarate/2-oxoacid ferredoxin oxidoreductase subunit alpha: Emin_1476; 2-oxoglutarate/2-oxoacid ferredoxin oxidoreductase subunit beta: Emin_1477; pyruvate-ferredoxin/flavodoxin oxidoreductase: Emin_0806. Alternatively: Pyruvate + CoA + Oxidized flavodoxin <=> Acetyl-CoA + CO2 + Reduced flavodoxin (R10866, EC 1.2.8.1). Catalysed by pyruvate-ferredoxin/flavodoxin oxidoreductase: Emin_0806.
Step 4: Enzyme N6-(dihydrolipoyl)lysine => Enzyme N6-(lipoyl)lysine. Enzyme N6-(dihydrolipoyl)lysine + NAD+ <=> Enzyme N6-(lipoyl)lysine + NADH + H+ (R07618, EC 1.8.1.4). Catalysed by dihydrolipoyl dehydrogenase: Emin_1363.

Cysteine biosynthesis, serine => cysteine (module M00021, complete in this genome):
Step 1: L-Serine => O-Acetyl-L-serine. L-Serine + Acetyl-CoA <=> O-Acetyl-L-serine + CoA (R00586, EC 2.3.1.30). Catalysed by serine O-acetyltransferase: Emin_0438.
Step 2: O-Acetyl-L-serine + Hydrogen sulfide => L-Cysteine. O-Acetyl-L-serine + Hydrogen sulfide <=> L-Cysteine + Acetate (R00897, EC 2.5.1.47). Catalysed by cysteine synthase: Emin_0024.

Reductive pentose phosphate cycle (Calvin cycle) (module M00165, partly present):
Step 1: CO2 + D-Ribulose 1,5-bisphosphate => 3-Phospho-D-glycerate. Reaction R00024. No gene is listed for this step.
Step 2: 3-Phospho-D-glycerate <=> 3-Phospho-D-glyceroyl phosphate. Reaction R01512 (Emin_0616), as in step 7 of module M00001.
Step 3: 3-Phospho-D-glyceroyl phosphate <=> D-Glyceraldehyde 3-phosphate. Reaction R01061 (Emin_0618), as in step 6 of module M00001.
Step 4: D-Glyceraldehyde 3-phosphate <=> Glycerone phosphate. Reaction R01015 (Emin_0151), as in step 5 of module M00001.
Step 5: D-Glyceraldehyde 3-phosphate + Glycerone phosphate <=> D-Fructose 1,6-bisphosphate. Reaction R01068 (Emin_0353), as in step 4 of module M00001.
Step 6: D-Fructose 1,6-bisphosphate => D-Fructose 6-phosphate. Reaction R00762. No gene is listed for this step.
Step 7: D-Fructose 6-phosphate + D-Glyceraldehyde 3-phosphate <=> D-Erythrose 4-phosphate + D-Xylulose 5-phosphate (R01067, EC 2.2.1.1). Catalysed by transketolase: Emin_0355.
Step 8: D-Erythrose 4-phosphate + Glycerone phosphate => Sedoheptulose 1,7-bisphosphate. Sedoheptulose 1,7-bisphosphate <=> Glycerone phosphate + D-Erythrose 4-phosphate (R01829, EC 4.1.2.13). Catalysed by fructose-bisphosphate aldolase, class II: Emin_0353.
Step 9: From the product of step 7: D-Erythrose 4-phosphate + D-Fructose 6-phosphate <=> Sedoheptulose 7-phosphate + D-Glyceraldehyde 3-phosphate. Reaction R08575. No gene is listed for this step.
Step 10: From the product of step 8: Sedoheptulose 1,7-bisphosphate => Sedoheptulose 7-phosphate. Reaction R01845. No gene is listed for this step.
Step 11: Sedoheptulose 7-phosphate + D-Glyceraldehyde 3-phosphate <=> D-Ribose 5-phosphate + D-Xylulose 5-phosphate (R01641, EC 2.2.1.1). Catalysed by transketolase: Emin_0355.
Step 12: D-Ribose 5-phosphate <=> D-Ribulose 5-phosphate (R01056, EC 5.3.1.6). Catalysed by ribose 5-phosphate isomerase B: Emin_1117.
Step 13: From the product of step 11: D-Xylulose 5-phosphate <=> D-Ribulose 5-phosphate. D-Ribulose 5-phosphate <=> D-Xylulose 5-phosphate (R01529, EC 5.1.3.1). Catalysed by ribulose-phosphate 3-epimerase: Emin_0743.
Step 14: D-Ribulose 5-phosphate => D-Ribulose 1,5-bisphosphate. Reaction R01523. No gene is listed for this step.

Citrate cycle, first carbon oxidation, oxaloacetate => 2-oxoglutarate (module M00010, partly present):
Step 1: Oxaloacetate + Acetyl-CoA <=> Citrate. Citrate + CoA <=> Acetyl-CoA + H2O + Oxaloacetate (R00351, EC 2.3.3.3). Catalysed by citrate (Re)-synthase: Emin_0401.
Step 2: Citrate => Isocitrate. Reaction R01325 then R01900 or R01324. No gene is listed for this step.
Step 3: Isocitrate <=> 2-Oxoglutarate. Isocitrate + NAD+ <=> 2-Oxoglutarate + CO2 + NADH + H+ (R00709, EC 1.1.1.41). Catalysed by isocitrate dehydrogenase (NAD+): Emin_0404.

Further reactions:
* Acetyl-CoA => Malonyl-CoA. ATP + Acetyl-CoA + HCO3- <=> ADP + Orthophosphate + Malonyl-CoA (R00742, EC 6.4.1.2). Catalysed by acetyl-CoA carboxylase, biotin carboxylase subunit: Emin_1183; acetyl-CoA carboxylase biotin carboxyl carrier protein: Emin_0415, Emin_1182.
* Fumarate <=> (S)-Malate. (S)-Malate <=> Fumarate + H2O (R01082, EC 4.2.1.2). Catalysed by fumarate hydratase subunit alpha: Emin_0297; fumarate hydratase subunit beta: Emin_0298.
* Pyruvate => Phosphoenolpyruvate. ATP + Pyruvate + Orthophosphate <=> AMP + Phosphoenolpyruvate + Diphosphate (R00206, EC 2.7.9.1). Catalysed by pyruvate, orthophosphate dikinase: Emin_0344.
* Succinyl-CoA <=> 2-Oxoglutarate. 2 Reduced ferredoxin + Succinyl-CoA + CO2 + 2 H+ <=> 2 Oxidized ferredoxin + 2-Oxoglutarate + CoA (R01197, EC 1.2.7.11, 1.2.7.3). Catalysed by 2-oxoglutarate/2-oxoacid ferredoxin oxidoreductase subunit alpha: Emin_1476; 2-oxoglutarate/2-oxoacid ferredoxin oxidoreductase subunit beta: Emin_1477; 2-oxoglutarate ferredoxin oxidoreductase subunit delta: Emin_1475; 2-oxoglutarate ferredoxin oxidoreductase subunit gamma: Emin_1478.
* Glycine => L-Serine. 5,10-Methylenetetrahydrofolate + Glycine + H2O <=> Tetrahydrofolate + L-Serine (R00945, EC 2.1.2.1). Catalysed by glycine hydroxymethyltransferase: Emin_1463.
* (S)-Malate <=> Pyruvate. (S)-Malate + NAD+ <=> Pyruvate + CO2 + NADH + H+ (R00214, EC 1.1.1.38). Catalysed by malate dehydrogenase (oxaloacetate-decarboxylating): Emin_0296.
* Acetate <=> Acetyl phosphate. ATP + Acetate <=> ADP + Acetyl phosphate (R00315, EC 2.7.2.1). Catalysed by acetate kinase: Emin_0720.
* Formate + Tetrahydrofolate => 10-Formyltetrahydrofolate. Tetrahydrofolate + Formate + ATP <=> ADP + Orthophosphate + 10-Formyltetrahydrofolate (R00943, EC 6.3.4.3). Catalysed by formate--tetrahydrofolate ligase: Emin_1052.
* 10-Formyltetrahydrofolate => 5,10-Methenyltetrahydrofolate. 5,10-Methenyltetrahydrofolate + H2O <=> 10-Formyltetrahydrofolate + H+ (R01655, EC 3.5.4.9). Catalysed by methylenetetrahydrofolate dehydrogenase (NADP+) / methenyltetrahydrofolate cyclohydrolase: Emin_0264.
* 5,10-Methenyltetrahydrofolate => 5,10-Methylenetetrahydrofolate. 5,10-Methylenetetrahydrofolate + NADP+ <=> 5,10-Methenyltetrahydrofolate + NADPH (R01220, EC 1.5.1.5). Catalysed by methylenetetrahydrofolate dehydrogenase (NADP+) / methenyltetrahydrofolate cyclohydrolase: Emin_0264.
* Oxaloacetate => Phosphoenolpyruvate. ATP + Oxaloacetate <=> ADP + Phosphoenolpyruvate + CO2 (R00341, EC 4.1.1.49). Catalysed by phosphoenolpyruvate carboxykinase (ATP): Emin_0748.
* 3-Phosphonooxypyruvate => O-Phospho-L-serine. O-Phospho-L-serine + 2-Oxoglutarate <=> 3-Phosphonooxypyruvate + L-Glutamate (R04173, EC 2.6.1.52). Catalysed by phosphoserine aminotransferase: Emin_0711.
* D-Ribose 5-phosphate <=> 5-Phospho-alpha-D-ribose 1-diphosphate. ATP + D-Ribose 5-phosphate <=> AMP + 5-Phospho-alpha-D-ribose 1-diphosphate (R01049, EC 2.7.6.1). Catalysed by ribose-phosphate pyrophosphokinase: Emin_1292.
* 2-Oxoglutarate => Succinyl-CoA. 2-Oxoglutarate + CoA + NAD+ <=> Succinyl-CoA + CO2 + NADH + H+ (R08549, EC 1.2.1.105). Catalysed by dihydrolipoyl dehydrogenase: Emin_1363.
* alpha-D-Glucose 6-phosphate <=> beta-D-Fructose 6-phosphate (R02740, EC 5.3.1.9). Catalysed by glucose-6-phosphate isomerase: Emin_1116.
* L-Serine => Ammonia + Pyruvate. L-Serine <=> Pyruvate + Ammonia (R00220, EC 4.3.1.17). Catalysed by L-serine dehydratase: Emin_1327.

Modules complete in this genome:
* Cysteine biosynthesis, serine => cysteine (M00021)
* Glycolysis, core module involving three-carbon compounds (M00002)
* PRPP biosynthesis, ribose-5P => PRPP (M00005)
* Glycolysis (Embden-Meyerhof pathway), glucose => pyruvate (M00001)
* Glycine cleavage system (M00621)
* Pyruvate oxidation, pyruvate => acetyl-CoA (M00307)
